One subsystem of KBase model GCF_000015345.1, a genome-scale metabolic model of Dichelobacter nodosus VCS1703A: 5 reactions and 4 genes.
The model file names no subsystems; reactions are grouped by the subsystem or pathway that their identifiers have in BiGG, VMH, KEGG or MetaCyc, so a group may be only a fragment of its pathway.

- Phosphoenolpyruvate [cytosol] + D-Fructose [extracellular space] ⇌ Pyruvate [cytosol] + D-fructose-1-phosphate [cytosol]. D-fructose transport via PEP:Pyr PTS, encoded by DNO_RS02975.
- L-Arginine [extracellular space] + Ornithine [cytosol] ⇌ L-Arginine [cytosol] + Ornithine [extracellular space]. arginine/ornithine antiporter, encoded by DNO_RS04590.
- Ornithine [cytosol] + Putrescine [extracellular space] ⇌ Ornithine [extracellular space] + Putrescine [cytosol]. putrescine/ornithine antiporter, encoded by potE [DNO_RS00065].
- Formate [extracellular space] + H+ [extracellular space] ⇌ Formate [cytosol] + H+ [cytosol]. formate transport in via proton symport, encoded by DNO_RS04345.
- D-Glucose [extracellular space] + Phosphoenolpyruvate [cytosol] → Pyruvate [cytosol] + D-glucose-6-phosphate [cytosol]. D-glucose transport via PEP:Pyr PTS, no gene assigned.

Genes: DNO_RS02975, DNO_RS04590, potE, DNO_RS04345

Subsystem: Transport, Inner Membrane